L_helveticus_CNRZ32 (BioSystemsUM/lab_models): Galactose metabolism
Organism: an organism or community that the file does not name
4 reactions and 5 genes.
The model file names no subsystems; reactions are grouped by the subsystem or pathway that their identifiers have in BiGG, VMH, KEGG or MetaCyc, so a group may be only a fragment of its pathway.

1. Lactose galactohydrolase, EC 3.2.1.108, 3.2.1.23
   H2O + Lactose -> Beta D-Galactose + Alpha D-glucose  (cytoplasm)
   Genes: LHE_RS19975 or LHE_RS19980

2. N-Acetyl-D-galactosamine 6-phosphate + H2O => D-Galactosamine 6-phosphate + Acetate
   N Acetyl D galactosamine 6 phosphate C8H16NO9P + H2O + H+ -> Acetate + D Galactosamine 6 phosphate  (cytoplasm)
   Genes: nagA

3. Sucrose hydrolyzing enxyme  extracellular, EC 2.4.1.10, 2.4.1.4, 2.4.1.9
   H2O + Sucrose -> Beta-D-fructose + Alpha D-glucose  (cytoplasm)
   Genes: LHE_RS12715 or LHE_RS12715

4. Galactose 1 phosphate uridylyltransferase, EC 2.7.7.10, 2.7.7.64
   Alpha-D-Galactose 1-phosphate + H+ + UTP <-> Diphosphate + UDPgalactose  (cytoplasm)
   Genes: LHE_RS14870

Genes: LHE_RS19975, LHE_RS19980, nagA, LHE_RS12715, LHE_RS14870